Exchange and demand reactions in an organism or community that the file does not name
Subsystem of filtered-Reactions.tbl (DriesClose/Validation-PaRMMoSaHN), a genome-scale metabolic model of an organism or community that the file does not name. It holds 194 reactions.

Boundary reactions, extracellular space, leaves the system: TRHL; H2O; Taurocholate; Taurine; Cholate; Glycochenodeoxycholate; Glycine; Chenodiol; Taurochenodeoxycholate; Glycocholate; Phosphate; L-Glutamate; D-Glucose; Heme; Mn2+; Zn2+; L-Lysine; L-Aspartate; Sulfate; L-Arginine; L-Glutamine; Ornithine; Urea; Choline; D-Ribose; L-Leucine; Galactose; Putrescine; L-Histidine; L-Proline; Co2+; Xylose; L-Valine; L-Threonine; Maltose; Nitrate; L-Arabinose; Ni2+; Spermidine; H2S2O3; Thiamin; L-Isoleucine; Carnitine; BET; Vitamin B12; crotonobetaine; fe3; H+; Uracil; Cytidine; Uridine; XAN; Guanosine; L-Malate; Na+; Citrate; L-Alanine; L-Methionine; BIOT; Riboflavin; L-Cysteine; L-Tyrosine; L-Phenylalanine; L-Serine; PAN; NH3; Pyruvate; Glycolate; N-Acetyl-D-glucosamine; Acetate; D-Alanine; Arsenite; L-Asparagine; Ca2+; Cd2+; CELB; Cu2+; Fe2+; Formate; D-Fructose; Fumarate; GABA; GLUM; GLCN; D-Glucarate; Glucuronate; Glycerol; L-Inositol; K+; LACT; L-Lactate; D-Mannose; Melibiose; D-Mannitol; Molybdate; Propionate; PPi; Puromycin; L-Rhamnose; Salicin; Sorbitol; D-Serine; Succinate; Sucrose; L-Tryptophan; D-Galacturonate; Xanthosine; 2-keto-3-deoxygluconate; Butyrate; Ribitol; L-Fucose; L-Ascorbate; Cl-; Deoxyguanosine; D-Lactate; Deoxyuridine; Decanoate; ddca; Myristic acid; tetradecenoate; Palmitate; hexadecenoate; ocdca; octadecenoate; Hexanoate; octanoate; D-Galactonate; H2; Hg2+; Maltotetraose; Mg; S-Adenosyl-L-methionine; Pb; 4-Hydroxyphenylacetate; D-Arabinose; CoA; Maltoheptaose; Maltodextrin; Benzoate; Xylitol; Itaconate; mql7; Menaquinone 7; methymenaquinol 7; methylmenaquinone 7; Arsenate; Stachyose; Oxalate; GTP; Deoxycholate.
Boundary reactions, extracellular space, leaves the system: Folate; Maltotridecaose-e0; Maltooctaose-e0; Maltohexaose-e0; Maltoundecaose-e0; starch (n=27, 3xalpha1-6, 23xalpha1-4)-e0; Amylotriose; starch (n=19, 3xalpha1-6, 15xalpha1-4)-e0; N-Acetyl-D-chondrosamine; 6-deoxy-6-sulfo-D-glucopyranose; (S)-2,3-Dihydroxypropane-1-sulfonate-e0; Cellotetraose; Cellulose-e0; Xylan-b-1-4-e0; Glycogen; CO2; O2; 5-Methylthio-D-ribose; (R)-1,2-Propanediol; 1,2-Propanediol; Acetaldehyde; HCN; DMSO; Methyl sulfide; Ethanol; Formaldehyde; D-Glyceraldehyde; H2O2; H2S; indol; Nitrous oxide; NO; Propanal; (CH3)3NO; MTTL; Methane; CO; Methanol; N2; hn; n-Butanol; Acetone; 1,3-Propanediol.
Boundary reactions, cytosol, leaves the system: p-Cresol.